One subsystem of AGORA2 Streptococcus agalactiae GB00923, a genome-scale metabolic model of Streptococcus agalactiae GB00923, version 2.01: 16 reactions and 24 genes.

- ATP + Erythritol ⇌ ADP + D-Erythritol 4-phosphate in the cytosol. ATP:erythritol 4-phosphotransferase, encoded by glpK [WP_000093527.1] or SAG0360_RS118680.
- beta-D-fructofuranose 2,6-bisphosphate(4-) + Water → D-Fructose 6-phosphate + hydrogenphosphate in the cytosol. Fructose-2, 6-Bisphosphate 2-Phosphatase (EC 3.1.3.46), encoded by SAG0360_RS117350.
- ADP + D-Fructose 6-phosphate ⇌ AMP + D-Fructose 1,6-bisphosphate + proton in the cytosol. ADP:D-fructose-6-phosphate 1-phosphotransferase, encoded by WP_000065863.1 or SAG0360_RS116970.
- D-Fructose 6-phosphate + ITP(3-) ⇌ D-Fructose 1,6-bisphosphate + proton + IDP(3-) in the cytosol. ITP:D-fructose-6-phosphate 1-phosphotransferase, encoded by SAG0360_RS113270.
- D-Fructose 6-phosphate + hydrogenphosphate → Acetyl phosphate + D-Erythrose 4-phosphate + Water in the cytosol. D-Fructose-6-phosphate D-erythrose-4-phosphate-lyase (EC 4.1.2.22), encoded by SAG0360_RS113135.
- D-Mannose 6-phosphate ⇌ D-Fructose 6-phosphate in the cytosol. Mannose-6-Phosphate Isomerase (EC 5.3.1.8), encoded by SAG0360_RS120880 or SAG0360_RS120710 or WP_001294263.1.
- D-Fructose 6-phosphate + UTP → D-Fructose 1,6-bisphosphate + proton + UDP in the cytosol. UTP:D-Fructose-6-Phosphate 1-Phosphotransferase, encoded by SAG0360_RS113270.
- ATP + L-fucose → ADP + L-Fucose 1-phosphate + proton in the cytosol. Fucokinase (EC 2.7.1.52), encoded by SAG0360_RS117420 or WP_000640752.1.
- L-Rhamnulose 1-phosphate ⇌ Dihydroxyacetone phosphate + (S)-lactaldehyde in the cytosol. Rhamnulose-1-phosphate aldolase (EC 4.1.2.19), encoded by SAG0360_RS113135.
- D-Fructose 1-phosphate ⇌ Dihydroxyacetone phosphate + D-Glyceraldehyde in the cytosol. D-Fructose 1-Phosphate D-Glyceraldehyde-3-Phosphate-Lyase (EC 4.1.2.13), encoded by SAG0360_RS117010.
- ATP + D-Glyceraldehyde → ADP + Glyceraldehyde 3-phosphate + proton in the cytosol. Triokinase (EC 2.7.1.28), encoded by WP_000707035.1 or SAG0360_RS113775 or SAG0360_RS114565 or SAG0360_RS0111650.
- Water + Nicotinamide adenine dinucleotide + Salicylaldehyde ⇌ 2 proton + Nicotinamide adenine dinucleotide - reduced + Salicylic acid, o-Hydroxybenzoic acid in the cytosol. salicylaldehyde:NAD+ oxidoreductase, encoded by WP_000542446.1 or SAG0360_RS122230.
- D-glucose ⇌ D-Fructose in the cytosol. xylose isomerase (EC 5.3.1.5), encoded by QOR44_RS02235 [WP_000148892.1] or SAG0360_RS120320.
- ATP + D-Fructose → ADP + D-Fructose 6-phosphate + proton in the cytosol. Hexokinase (D-Fructose:ATP) (EC 2.7.1.1, 2.7.1.4), encoded by WP_000164273.1 or SAG0360_RS120885.
- ATP + D-Fructose → ADP + D-Fructose 1-phosphate + proton in the cytosol. Ketohexokinase (EC 2.7.1.3), encoded by SAG0360_RS113880.
- D-Tagatose 6-phosphate + UTP ⇌ proton + D-Tagatose 1,6-biphosphate + UDP in the cytosol. UTP:D-Tagatose 6-phosphate 1-phosphotransferase, encoded by SAG0360_RS113270.

Genes: WP_000065863.1, SAG0360_RS116970, glpK, SAG0360_RS118680, SAG0360_RS113135, SAG0360_RS117010, SAG0360_RS117350, SAG0360_RS117420, WP_000640752.1, WP_000164273.1, SAG0360_RS120885, SAG0360_RS113270, SAG0360_RS113880, SAG0360_RS120880, SAG0360_RS120710, WP_001294263.1, WP_000542446.1, SAG0360_RS122230, WP_000707035.1, SAG0360_RS113775, SAG0360_RS114565, SAG0360_RS0111650, QOR44_RS02235, SAG0360_RS120320

Subsystem: Fructose and mannose metabolism